One subsystem of unknown_taxon_SEED_model (freiburgermsu/CommScores), a genome-scale metabolic model of an organism or community that the file does not name: 35 reactions and 53 genes.
The model file names no subsystems; reactions are grouped by the subsystem or pathway that their identifiers have in BiGG, VMH, KEGG or MetaCyc, so a group may be only a fragment of its pathway.

1. (3R)-3-Hydroxybutanoyl-[acyl-carrier-protein] hydro-lyase, EC 2.3.1.85, 2.3.1.86, 4.2.1.58
   (R)-3-Hydroxyoctanoyl-[acyl-carrier protein] <-> H2O + (2E)-Octenoyl-[acp]  (cytosol)
   Genes: PR2_S17_assembly.RAST.CDS.5374 or (PR2_S17_assembly.RAST.CDS.3313 or PR2_S17_assembly.RAST.CDS.3313_mRNA)

2. Octanoyl acyl carrier protein malonyl CoA C acyltransferasedecarboxylating oxoacyl and enoyl reducing, EC 1.3.1.9, 2.3.1.86
   NADH + H+ + (2E)-Octenoyl-[acp] -> NAD + Octanoyl-ACP  (cytosol)
   Genes: (PR2_S17_assembly.RAST.CDS.232 or PR2_S17_assembly.RAST.CDS.232_mRNA) or PR2_S17_assembly.RAST.CDS.247

3. Octanoyl acyl carrier protein malonyl acyl carrier protein C acyltransferase decarboxylating, EC 2.3.1.179, 2.3.1.180, 2.3.1.41
   Octanoyl-ACP + Malonyl-acyl-carrierprotein- -> CO2 + 3-oxodecanoyl-acp + ACP  (cytosol)
   Genes: (PR2_S17_assembly.RAST.CDS.4072 or PR2_S17_assembly.RAST.CDS.4072_mRNA) or (PR2_S17_assembly.RAST.CDS.5373 or PR2_S17_assembly.RAST.CDS.5373_mRNA) or (PR2_S17_assembly.RAST.CDS.100 or PR2_S17_assembly.RAST.CDS.100_mRNA or PR2_S17_assembly.RAST.CDS.5567 or PR2_S17_assembly.RAST.CDS.5567_mRNA) or PR2_S17_assembly.RAST.CDS.2371 or PR2_S17_assembly.RAST.CDS.2387

4. (3R)-3-Hydroxydecanoyl-[acyl-carrier-protein]:NADP+ oxidoreductase, EC 1.1.1.100, 2.3.1.85, 2.3.1.86
   NADP + (R)-3-Hydroxydecanoyl-[acyl-carrier protein] <-> NADPH + H+ + 3-oxodecanoyl-acp  (cytosol)
   Genes: PR2_S17_assembly.RAST.CDS.5569 or PR2_S17_assembly.RAST.CDS.2369

5. Acyl carrier protein acetyltransferase
   CoA + H+ + hexadecanoyl-acp <-> Palmitoyl-CoA + ACP  (cytosol)
   Genes: PR2_S17_assembly.RAST.CDS.3825 or PR2_S17_assembly.RAST.CDS.3825_mRNA or PR2_S17_assembly.RAST.CDS.5570 or PR2_S17_assembly.RAST.CDS.5570_mRNA

6. Malonyl CoA acyl carrier protein S malonyltransferase, EC 2.3.1.39, 2.3.1.85, 2.3.1.86
   H+ + Malonyl-CoA + ACP <-> CoA + Malonyl-acyl-carrierprotein-  (cytosol)
   Genes: (PR2_S17_assembly.RAST.CDS.3825 or PR2_S17_assembly.RAST.CDS.3825_mRNA or PR2_S17_assembly.RAST.CDS.5570 or PR2_S17_assembly.RAST.CDS.5570_mRNA) and (PR2_S17_assembly.RAST.CDS.2384 or PR2_S17_assembly.RAST.CDS.2384_mRNA or PR2_S17_assembly.RAST.CDS.2385 or PR2_S17_assembly.RAST.CDS.2385_mRNA or PR2_S17_assembly.RAST.CDS.4216 or PR2_S17_assembly.RAST.CDS.4216_mRNA or PR2_S17_assembly.RAST.CDS.5568 or PR2_S17_assembly.RAST.CDS.5568_mRNA)

7. butyryl acyl carrier protein malonyl acyl carrier protein C acyltransferase decarboxylating, EC 2.3.1.179, 2.3.1.180, 2.3.1.41
   Butyryl-ACP + Malonyl-acyl-carrierprotein- -> CO2 + 3-Oxohexanoyl-[acp] + ACP  (cytosol)
   Genes: (PR2_S17_assembly.RAST.CDS.4072 or PR2_S17_assembly.RAST.CDS.4072_mRNA) or (PR2_S17_assembly.RAST.CDS.5373 or PR2_S17_assembly.RAST.CDS.5373_mRNA) or PR2_S17_assembly.RAST.CDS.2368 or (PR2_S17_assembly.RAST.CDS.100 or PR2_S17_assembly.RAST.CDS.100_mRNA or PR2_S17_assembly.RAST.CDS.5567 or PR2_S17_assembly.RAST.CDS.5567_mRNA) or PR2_S17_assembly.RAST.CDS.2371 or PR2_S17_assembly.RAST.CDS.2387

8. (3R)-3-Hydroxyhexanoyl-[acyl-carrier-protein]:NADP+ oxidoreductase, EC 1.1.1.100, 2.3.1.85, 2.3.1.86
   NADP + D-3-Hydroxyhexanoyl-[acp] <-> NADPH + 3-Oxohexanoyl-[acp]  (cytosol)
   Genes: PR2_S17_assembly.RAST.CDS.5569 or PR2_S17_assembly.RAST.CDS.2369

9. acetyl-CoA:[acyl-carrier-protein] S-acetyltransferase, EC 2.3.1.179, 2.3.1.180, 2.3.1.38
   Acetyl-CoA + ACP <-> CoA + Acetyl-ACP  (cytosol)
   Genes: PR2_S17_assembly.RAST.CDS.2384 or PR2_S17_assembly.RAST.CDS.2384_mRNA or PR2_S17_assembly.RAST.CDS.2385 or PR2_S17_assembly.RAST.CDS.2385_mRNA or PR2_S17_assembly.RAST.CDS.4216 or PR2_S17_assembly.RAST.CDS.4216_mRNA or PR2_S17_assembly.RAST.CDS.5568 or PR2_S17_assembly.RAST.CDS.5568_mRNA

10. Acyl acyl carrier protein malonyl acyl carrier protein C acyltransferase decarboxylating, EC 2.3.1.179, 2.3.1.180, 2.3.1.41
   Malonyl-acyl-carrierprotein- + Acetyl-ACP -> CO2 + Acetoacetyl-ACP + ACP  (cytosol)
   Genes: (PR2_S17_assembly.RAST.CDS.4072 or PR2_S17_assembly.RAST.CDS.4072_mRNA) or (PR2_S17_assembly.RAST.CDS.5373 or PR2_S17_assembly.RAST.CDS.5373_mRNA) or PR2_S17_assembly.RAST.CDS.2368 or (PR2_S17_assembly.RAST.CDS.100 or PR2_S17_assembly.RAST.CDS.100_mRNA or PR2_S17_assembly.RAST.CDS.5567 or PR2_S17_assembly.RAST.CDS.5567_mRNA) or PR2_S17_assembly.RAST.CDS.2371 or PR2_S17_assembly.RAST.CDS.2387

11. (3R)-3-Hydroxybutanoyl-[acyl-carrier protein]:NADP+ oxidoreductase, EC 1.1.1.100, 2.3.1.85, 2.3.1.86
   NADP + (R)-3-Hydroxybutanoyl-[acyl-carrier protein] <-> NADPH + Acetoacetyl-ACP  (cytosol)
   Genes: PR2_S17_assembly.RAST.CDS.5569 or PR2_S17_assembly.RAST.CDS.2369

12. hexanoyl acyl carrier protein malonyl acyl carrier protein C acyltransferase decarboxylating, EC 2.3.1.179, 2.3.1.180, 2.3.1.41
   H+ + Hexanoyl-ACP + Malonyl-acyl-carrierprotein- -> CO2 + 3-oxooctanoyl-acp + ACP  (cytosol)
   Genes: (PR2_S17_assembly.RAST.CDS.4072 or PR2_S17_assembly.RAST.CDS.4072_mRNA) or (PR2_S17_assembly.RAST.CDS.5373 or PR2_S17_assembly.RAST.CDS.5373_mRNA) or PR2_S17_assembly.RAST.CDS.2368 or (PR2_S17_assembly.RAST.CDS.100 or PR2_S17_assembly.RAST.CDS.100_mRNA or PR2_S17_assembly.RAST.CDS.5567 or PR2_S17_assembly.RAST.CDS.5567_mRNA) or PR2_S17_assembly.RAST.CDS.2371 or PR2_S17_assembly.RAST.CDS.2387

13. (3R)-3-Hydroxyoctanoyl-[acyl-carrier-protein]:NADP+ oxidoreductase, EC 1.1.1.100, 2.3.1.85, 2.3.1.86
   NADP + (R)-3-Hydroxyoctanoyl-[acyl-carrier protein] <-> NADPH + H+ + 3-oxooctanoyl-acp  (cytosol)
   Genes: PR2_S17_assembly.RAST.CDS.5569 or PR2_S17_assembly.RAST.CDS.2369

14. FabH, EC 2.3.1.180
   Acetyl-CoA + Malonyl-acyl-carrierprotein- -> CoA + CO2 + Acetoacetyl-ACP  (cytosol)
   Genes: PR2_S17_assembly.RAST.CDS.4072

15. Decanoyl acyl carrier protein malonyl acyl carrier protein C acyltransferase decarboxylating, EC 2.3.1.179, 2.3.1.180, 2.3.1.41
   Decanoyl-ACP + Malonyl-acyl-carrierprotein- -> CO2 + 3-oxododecanoyl-acp + ACP  (cytosol)
   Genes: (PR2_S17_assembly.RAST.CDS.4072 or PR2_S17_assembly.RAST.CDS.4072_mRNA) or (PR2_S17_assembly.RAST.CDS.5373 or PR2_S17_assembly.RAST.CDS.5373_mRNA) or (PR2_S17_assembly.RAST.CDS.100 or PR2_S17_assembly.RAST.CDS.100_mRNA or PR2_S17_assembly.RAST.CDS.5567 or PR2_S17_assembly.RAST.CDS.5567_mRNA) or PR2_S17_assembly.RAST.CDS.2371 or PR2_S17_assembly.RAST.CDS.2387

16. (3R)-3-Hydroxydodecanoyl-[acyl-carrier-protein]:NADP+ oxidoreductase, EC 1.1.1.100, 2.3.1.85, 2.3.1.86
   NADP + D-3-Hydroxydodecanoyl-[acp] <-> NADPH + 3-oxododecanoyl-acp  (cytosol)
   Genes: PR2_S17_assembly.RAST.CDS.5569

17. dodecanoyl acyl carrier protein malonyl acyl carrier protein C acyltransferase decarboxylating, EC 2.3.1.179, 2.3.1.180, 2.3.1.41
   Dodecanoyl-ACP + Malonyl-acyl-carrierprotein- -> CO2 + 3-oxotetradecanoyl-acp + ACP  (cytosol)
   Genes: (PR2_S17_assembly.RAST.CDS.4072 or PR2_S17_assembly.RAST.CDS.4072_mRNA) or (PR2_S17_assembly.RAST.CDS.5373 or PR2_S17_assembly.RAST.CDS.5373_mRNA) or (PR2_S17_assembly.RAST.CDS.100 or PR2_S17_assembly.RAST.CDS.100_mRNA or PR2_S17_assembly.RAST.CDS.5567 or PR2_S17_assembly.RAST.CDS.5567_mRNA) or PR2_S17_assembly.RAST.CDS.2371 or PR2_S17_assembly.RAST.CDS.2387

18. 3R 3 Hydroxytetradecanoyl acyl carrier protein NADP plus oxidoreductase, EC 1.1.1.100, 2.3.1.85, 2.3.1.86
   NADP + HMA <-> NADPH + 3-oxotetradecanoyl-acp  (cytosol)
   Genes: PR2_S17_assembly.RAST.CDS.5569

19. Tetradecanoyl acyl carrier protein malonyl acyl carrier protein C acyltransferase decarboxylating, EC 2.3.1.179, 2.3.1.180, 2.3.1.41
   Myristoyl-ACP + Malonyl-acyl-carrierprotein- -> CO2 + 3-oxohexadecanoyl-acp + ACP  (cytosol)
   Genes: (PR2_S17_assembly.RAST.CDS.4072 or PR2_S17_assembly.RAST.CDS.4072_mRNA) or (PR2_S17_assembly.RAST.CDS.5373 or PR2_S17_assembly.RAST.CDS.5373_mRNA) or PR2_S17_assembly.RAST.CDS.2368 or (PR2_S17_assembly.RAST.CDS.100 or PR2_S17_assembly.RAST.CDS.100_mRNA or PR2_S17_assembly.RAST.CDS.5567 or PR2_S17_assembly.RAST.CDS.5567_mRNA) or PR2_S17_assembly.RAST.CDS.2371 or PR2_S17_assembly.RAST.CDS.2387

20. (3R)-3-Hydroxypalmitoyl-[acyl-carrier-protein]:NADP+ oxidoreductase, EC 1.1.1.100, 2.3.1.85, 2.3.1.86
   NADP + R-3-hydroxypalmitoyl-acyl-carrierprotein- <-> NADPH + 3-oxohexadecanoyl-acp  (cytosol)
   Genes: PR2_S17_assembly.RAST.CDS.5569 or PR2_S17_assembly.RAST.CDS.2369

21. (3R)-3-Hydroxybutanoyl-[acyl-carrier-protein] hydro-lyase, EC 4.2.1.58
   (R)-3-Hydroxybutanoyl-[acyl-carrier protein] <-> H2O + But-2-enoyl-[acyl-carrier protein]  (cytosol)
   Genes: PR2_S17_assembly.RAST.CDS.5374 or (PR2_S17_assembly.RAST.CDS.3313 or PR2_S17_assembly.RAST.CDS.3313_mRNA)

22. Butyryl acyl carrier protein malonyl CoA C acyltransferasedecarboxylating oxoacyl and enoyl reducing, EC 1.3.1.9, 2.3.1.86
   NADH + 2 H+ + But-2-enoyl-[acyl-carrier protein] -> NAD + Butyryl-ACP  (cytosol)
   Genes: (PR2_S17_assembly.RAST.CDS.232 or PR2_S17_assembly.RAST.CDS.232_mRNA) or PR2_S17_assembly.RAST.CDS.247

23. (3R)-3-Hydroxypalmitoyl-[acyl-carrier-protein] hydro-lyase, EC 2.3.1.85, 2.3.1.86, 4.2.1.59
   HMA <-> H2O + (2E)-Tetradecenoyl-[acp]  (cytosol)
   Genes: PR2_S17_assembly.RAST.CDS.5374 or (PR2_S17_assembly.RAST.CDS.3313 or PR2_S17_assembly.RAST.CDS.3313_mRNA)

24. Tetradecanoyl acyl carrier protein malonyl CoA C acyltransferasedecarboxylating oxoacyl and enoyl reducing, EC 1.3.1.9, 2.3.1.86
   NADH + 2 H+ + (2E)-Tetradecenoyl-[acp] -> NAD + Myristoyl-ACP  (cytosol)
   Genes: (PR2_S17_assembly.RAST.CDS.232 or PR2_S17_assembly.RAST.CDS.232_mRNA) or PR2_S17_assembly.RAST.CDS.247

25. (3R)-3-Hydroxybutanoyl-[acyl-carrier-protein] hydro-lyase, EC 2.3.1.85, 2.3.1.86, 4.2.1.58
   D-3-Hydroxyhexanoyl-[acp] <-> H2O + (2E)-Hexenoyl-[acp]  (cytosol)
   Genes: PR2_S17_assembly.RAST.CDS.5374 or (PR2_S17_assembly.RAST.CDS.3313 or PR2_S17_assembly.RAST.CDS.3313_mRNA)

26. Hexanoyl acyl carrier protein malonyl CoA C acyltransferasedecarboxylating oxoacyl and enoyl reducing, EC 1.3.1.9, 2.3.1.86
   NADH + H+ + (2E)-Hexenoyl-[acp] -> NAD + Hexanoyl-ACP  (cytosol)
   Genes: (PR2_S17_assembly.RAST.CDS.232 or PR2_S17_assembly.RAST.CDS.232_mRNA) or PR2_S17_assembly.RAST.CDS.247

27. Palmitate:CoA ligase (AMP-forming), EC 6.2.1.3
   ATP + CoA + Palmitate -> PPi + AMP + H+ + Palmitoyl-CoA  (cytosol)
   Genes: PR2_S17_assembly.RAST.CDS.1674 or PR2_S17_assembly.RAST.CDS.1674_mRNA or PR2_S17_assembly.RAST.CDS.1675 or PR2_S17_assembly.RAST.CDS.1675_mRNA or PR2_S17_assembly.RAST.CDS.2811 or PR2_S17_assembly.RAST.CDS.2811_mRNA or PR2_S17_assembly.RAST.CDS.4402 or PR2_S17_assembly.RAST.CDS.4402_mRNA or PR2_S17_assembly.RAST.CDS.4403 or PR2_S17_assembly.RAST.CDS.4403_mRNA or PR2_S17_assembly.RAST.CDS.4517 or PR2_S17_assembly.RAST.CDS.4517_mRNA or PR2_S17_assembly.RAST.CDS.5381 or PR2_S17_assembly.RAST.CDS.5381_mRNA or PR2_S17_assembly.RAST.CDS.5654 or PR2_S17_assembly.RAST.CDS.5654_mRNA

28. (3R)-3-Hydroxybutanoyl-[acyl-carrier-protein] hydro-lyase, EC 2.3.1.85, 2.3.1.86, 4.2.1.58
   D-3-Hydroxydodecanoyl-[acp] <-> H2O + (2E)-Dodecenoyl-[acp]  (cytosol)
   Genes: PR2_S17_assembly.RAST.CDS.5374 or (PR2_S17_assembly.RAST.CDS.3313 or PR2_S17_assembly.RAST.CDS.3313_mRNA)

29. Dodecanoyl acyl carrier protein malonyl CoA C acyltransferasedecarboxylating oxoacyl and enoyl reducing, EC 1.3.1.9, 2.3.1.86
   NADH + 2 H+ + (2E)-Dodecenoyl-[acp] -> NAD + Dodecanoyl-ACP  (cytosol)
   Genes: (PR2_S17_assembly.RAST.CDS.232 or PR2_S17_assembly.RAST.CDS.232_mRNA) or PR2_S17_assembly.RAST.CDS.247

30. Acetyl-CoA:carbon-dioxide ligase (ADP-forming), EC 6.4.1.2
   ATP + Acetyl-CoA + H2CO3 -> ADP + Phosphate + H+ + Malonyl-CoA  (cytosol)
   Genes: (PR2_S17_assembly.RAST.CDS.651 or PR2_S17_assembly.RAST.CDS.651_mRNA) or (PR2_S17_assembly.RAST.CDS.3319 or PR2_S17_assembly.RAST.CDS.3319_mRNA) or (PR2_S17_assembly.RAST.CDS.2011 or PR2_S17_assembly.RAST.CDS.2011_mRNA)

31. (3R)-3-Hydroxypalmitoyl-[acyl-carrier-protein] hydro-lyase, EC 2.3.1.85, 2.3.1.86, 4.2.1.61
   R-3-hydroxypalmitoyl-acyl-carrierprotein- <-> H2O + (2E)-Hexadecenoyl-[acp]  (cytosol)
   Genes: PR2_S17_assembly.RAST.CDS.5374 or (PR2_S17_assembly.RAST.CDS.3313 or PR2_S17_assembly.RAST.CDS.3313_mRNA)

32. Hexadecanoyl acyl carrier protein malonyl CoA C acyltransferasedecarboxylating oxoacyl and enoyl reducing, EC 1.3.1.9, 2.3.1.86
   NADH + H+ + (2E)-Hexadecenoyl-[acp] -> NAD + hexadecanoyl-acp  (cytosol)
   Genes: (PR2_S17_assembly.RAST.CDS.232 or PR2_S17_assembly.RAST.CDS.232_mRNA) or PR2_S17_assembly.RAST.CDS.247

33. (3R)-3-Hydroxybutanoyl-[acyl-carrier-protein] hydro-lyase, EC 2.3.1.85, 2.3.1.86, 4.2.1.58
   (R)-3-Hydroxydecanoyl-[acyl-carrier protein] <-> H2O + H+ + (2E)-Decenoyl-[acp]  (cytosol)
   Genes: PR2_S17_assembly.RAST.CDS.5374 or (PR2_S17_assembly.RAST.CDS.3313 or PR2_S17_assembly.RAST.CDS.3313_mRNA)

34. Decanoyl acyl carrier protein malonyl CoA C acyltransferasedecarboxylating oxoacyl and enoyl reducing, EC 1.3.1.9, 2.3.1.86
   NADH + 2 H+ + (2E)-Decenoyl-[acp] -> NAD + Decanoyl-ACP  (cytosol)
   Genes: (PR2_S17_assembly.RAST.CDS.232 or PR2_S17_assembly.RAST.CDS.232_mRNA) or PR2_S17_assembly.RAST.CDS.247

35. decenoyl-[acyl-carrier-protein] delta2-trans-delta3-cis-isomerase, EC 5.3.3.14
   (2E)-Decenoyl-[acp] <-> cis-3-Decenoyl-[acyl-carrier protein]  (cytosol)
   Genes: PR2_S17_assembly.RAST.CDS.5374 or PR2_S17_assembly.RAST.CDS.5374

Subsystem: Fatty acid biosynthesis